One subsystem of ArabidopsisCoreModel (emilpaulitz/PCM), a genome-scale metabolic model of Arabidopsis thaliana: 12 reactions and 46 genes.
The model file names no subsystems; reactions are grouped by the subsystem or pathway that their identifiers have in BiGG, VMH, KEGG or MetaCyc, so a group may be only a fragment of its pathway.

1. calcium (Ca+2) transport out via proton antiport (periplasm)
   h_p__91__z__93__ [periplasm] + Calcium cation [chloroplast] → H+ [chloroplast] + Calcium ca [periplasm]
   Genes: slr1336

2. Cobalt (Co+2) ABC transporter (periplasm)
   H2O [chloroplast] + ATP [chloroplast] + Cobalt ion [chloroplast] → H+ [chloroplast] + ADP [chloroplast] + Orthophosphate [chloroplast] + Cobalt [periplasm]
   Genes: (sll0383 and sll0384 and sll0385 and slr1978 and sll1623 and slr0354) or slr0797

3. iron (II) transport via ABC system (periplasm)
   H2O [chloroplast] + ATP [chloroplast] + fe2_p__91__z__93__ [periplasm] → H+ [chloroplast] + ADP [chloroplast] + Orthophosphate [chloroplast] + Fe2+ [chloroplast]
   Genes: slr1392

4. potassium transport via ABC system (periplasm), EC 3.6.3.12
   H2O [chloroplast] + ATP [chloroplast] + Potassium ca [periplasm] → H+ [chloroplast] + ADP [chloroplast] + Orthophosphate [chloroplast] + Potassium cation [chloroplast]
   Genes: slr1728 and slr1729 and slr1730 and slr1731 and slr0773

5. magnesium (+2) transport in via P-type Atpase
   H2O [chloroplast] + ATP [chloroplast] + Magnesium ca [periplasm] → H+ [chloroplast] + ADP [chloroplast] + Orthophosphate [chloroplast] + Magnesium cation [chloroplast]
   Genes: slr0014 and slr1216

6. molybdate transport via ABC system (periplasm), EC 3.6.3.29
   H2O [chloroplast] + ATP [chloroplast] + Molyb [periplasm] → H+ [chloroplast] + ADP [chloroplast] + Orthophosphate [chloroplast] + Molybdate [chloroplast]
   Genes: sll0738 and sll0739

7. sodium transport out via proton antiport (cytoplasm to periplasm)
   Sodium [chloroplast] + h_p__91__z__93__ [periplasm] ⇌ H+ [chloroplast] + Sodium ca [periplasm]
   Genes: slr1727 or sll0273 or slr1595 or sll0689 or slr0415 or sll0556

8. ammonia ireversible transport (periplasm)
   h_p__91__z__93__ [periplasm] + nh4_p__91__z__93__ [periplasm] → H+ [chloroplast] + Ammonia [chloroplast]
   Genes: sll0108 or sll0537 or sll1017

9. phosphate transport via ABC system (uptake, periplasm), EC 3.6.3.27
   H2O [chloroplast] + ATP [chloroplast] + Orthophosp [periplasm] → H+ [chloroplast] + ADP [chloroplast] + 2 Orthophosphate [chloroplast]
   Genes: (sll0540 and sll0679 and sll0680 and sll0681 and sll0682 and sll0683 and sll0684) or (slr1247 and slr1248 and slr1249 and slr1250)

10. sulfate transport via ABC system (periplasm), EC 3.6.3.25
   H2O [chloroplast] + ATP [chloroplast] + Sul [periplasm] → H+ [chloroplast] + ADP [chloroplast] + Orthophosphate [chloroplast] + Sulfate [chloroplast]
   Genes: slr1452 and slr1453 and slr1454 and slr1455

11. zinc (Zn+2) transport via ABC system (ATPase, exporting), EC 3.6.3.-
   H2O [chloroplast] + ATP [chloroplast] + Zinc cation [chloroplast] → H+ [chloroplast] + ADP [chloroplast] + Orthophosphate [chloroplast] + Zinc ca [periplasm]
   Genes: slr0798 or slr0797

12. zinc (Zn+2) transport via ABC system (periplasm), EC 3.6.3.-
   H2O [chloroplast] + ATP [chloroplast] + Zinc ca [periplasm] → H+ [chloroplast] + ADP [chloroplast] + Orthophosphate [chloroplast] + Zinc cation [chloroplast]
   Genes: slr2043 and slr2044 and slr2045

Genes: slr1336, sll0383, sll0384, sll0385, slr1978, sll1623, slr0354, slr0797, slr1392, slr1728, slr1729, slr1730, slr1731, slr0773, slr0014, slr1216, sll0738, sll0739, slr1727, sll0273, slr1595, sll0689, slr0415, sll0556, sll0108, sll0537, sll1017, sll0540, sll0679, sll0680, sll0681, sll0682, sll0683, sll0684, slr1247, slr1248, slr1249, slr1250, slr1452, slr1453, slr1454, slr1455, slr0798, slr2043, slr2044, slr2045

Subsystem: Inorganic Ion Transport and Metabolism